One subsystem of Lactobacillus nodensis DSM 19682 = JCM 14932 = NBRC 107160 (Tjmoutinho/Lactobacillus), a genome-scale metabolic model of Companilactobacillus nodensis DSM 19682 = JCM 14932 = NBRC 107160: 7 reactions and 6 genes.
The model file names no subsystems; reactions are grouped by the subsystem or pathway that their identifiers have in BiGG, VMH, KEGG or MetaCyc, so a group may be only a fragment of its pathway.

- H2O + NAD + 3-Methylsalicylaldehyde <-> NADH + 2 H+ + 3-Methylsalicylate in the cytosol. rxn04723 (EC 1.2.1.-), encoded by 1423775_._5_._peg_._2609.
- NAD + (2-Naphthyl)methanol <-> NADH + H+ + 2-Naphthaldehyde in the cytosol. (2-naphthyl)methanol:NAD+ oxidoreductase (EC 1.1.1.1), encoded by 1423775_._5_._peg_._1081 or 1423775_._5_._peg_._1885 or 1423775_._5_._peg_._1888 or 1423775_._5_._peg_._2509 or 1423775_._5_._peg_._743.
- H2O + NAD + 2-Naphthaldehyde <-> NADH + 2 H+ + 2-Naphthoic acid in the cytosol. rxn04737 (EC 1.2.1.-), encoded by 1423775_._5_._peg_._2609.
- H2O + NAD + Salicylaldehyde <-> NADH + 2 H+ + SALC in the cytosol. salicylaldehyde:NAD+ oxidoreductase (EC 1.2.1.-, 1.2.1.65), encoded by 1423775_._5_._peg_._2609.
- NAD + 1-Naphthalenemethanol <-> NADH + H+ + 1-Naphthaldehyde in the cytosol. 1-hydroxymethylnaphthalene:NAD+ oxidoreductase (EC 1.1.1.1), encoded by 1423775_._5_._peg_._1081 or 1423775_._5_._peg_._1885 or 1423775_._5_._peg_._1888 or 1423775_._5_._peg_._2509 or 1423775_._5_._peg_._743.
- H2O + NAD + 1-Naphthaldehyde <-> NADH + 2 H+ + 1-Naphthoic acid in the cytosol. rxn04727 (EC 1.2.1.-), encoded by 1423775_._5_._peg_._2609.
- H2O + NAD + 4-Hydroxymethylsalicylaldehyde <-> NADH + 2 H+ + 4-Hydroxymethylsalicylate in the cytosol. rxn04744 (EC 1.2.1.-), encoded by 1423775_._5_._peg_._2609.

Genes: 1423775_._5_._peg_._2609, 1423775_._5_._peg_._1081, 1423775_._5_._peg_._1885, 1423775_._5_._peg_._1888, 1423775_._5_._peg_._2509, 1423775_._5_._peg_._743

Subsystem: Naphthalene degradation